Cell wall biosynthesis in Escherichia coli CB7326
Subsystem of AGORA2 Escherichia coli CB7326, a genome-scale metabolic model of Escherichia coli CB7326, version 2.01. It holds 39 reactions and 37 genes.

reaction | equation | compartment | EC | gene rule | PMID
R07384 | CMP + 2 H+ + Plasmenylethanolamine ⇌ 1-Alkenyl-2-acylglycerol + CDP-ethanolamine(1-) | cytosol | - | WP_000964134.1 or ECCB7326_RS00355 | -
Ethanolamine ammonia-lyase | Ethanolamine → Acetaldehyde + Ammonium | cytosol | 4.3.1.7 | (WP_000769961.1 or ECCB7326_RS17075) or (WP_000372370.1 or ECCB7326_RS17070) or (WP_000423729.1 or ECCB7326_RS08025) | -
Ethanolamine phosphorylase | Ethanolamine + phosphate → (2-Aminoethyl)phosphonate + Hydrogen peroxide | cytosol | 4.99.1.- | ECCB7326_RS21760 | -
glucosamine-1-phosphate N-acetyltransferase | Acetyl-CoA + D-Glucosamine 1-phosphate → N-Acetyl-D-glucosamine 1-phosphate + CoA + H+ | cytosol | 2.3.1.157 | 1005559.3.4619_5_4.peg | -
glutamine synthetase (uaaAgld) | ATP + Ammonium + Undecaprenyl-diphospho-N-acetylmuramoyl-(N-acetylglucosamine)-L-alanyl-D-glutamyl-L-lysyl-D-alanyl-D-alanine → ADP + H+ + phosphate + Undecaprenyl-diphospho-N-acetylmuramoyl-(N-acetylglucosamine)-L-alanyl-D-glutaminyl-L-lysyl-D-alanyl-D-alanine | cytosol | 6.3.1.2 | ECCB7326_RS24800 | -
3-hydroxybutyryl-CoA dehydrogenase | 3-hydroxyadipyl-CoA + NAD+ → 2 H+ + NADH + 3-Oxoadipyl-CoA | cytosol | 1.1.1.157 | - | -
Hexadecanoyl(palmitoyl)-glycerol-3-phosphate O-acyltransferase | Glycerol 3-phosphate + fa6coa,Iso-C16:0 CoA Isohexadecanoyl-CoA ⇌ 1-hexadecanoyl-sn-glycerol 3-phosphate + CoA | cytosol | - | (ECCB7326_RS25780 or WP_001272796.1) or (ECCB7326_RS20280 and ECCB7326_RS07300) | -
phosphoglucosamine mutase | D-Glucosamine 1-phosphate ⇌ D-Glucosamine 6-phosphate | cytosol | 5.4.2.10 | 1005559.3.3974_3.peg | -
Stearoyl-glycerol-3-phosphate O-acyltransferase | Glycerol 3-phosphate + Stearoyl-CoA (n-C18:0CoA) → 1-octadecanoyl-sn-glycerol 3-phosphate + CoA | cytosol | - | (ECCB7326_RS25780 or WP_001272796.1) or (ECCB7326_RS07300 and ECCB7326_RS20280) | -
Tetradecanoyl-CoA(myristoyl)-glycerol-3-phosphate O-acyltransferase | Glycerol 3-phosphate + Tetradecanoyl-CoA (n-C14:0CoA) ⇌ 1-tetradecanoyl-sn-glycerol 3-phosphate + CoA | cytosol | - | (WP_001272796.1 or ECCB7326_RS25780) or (ECCB7326_RS20280 and ECCB7326_RS07300) | -
dTDP-4-amino-4,6-dideoxy-D-glucose transaminase | dTDP-4-dehydro-6-deoxy-alpha-D-glucose(2-) + L-glutamate → 2-Oxoglutarate + dTDP-4-amino-4,6-dideoxy-D-galactose | cytosol | 2.6.1.59 | ECCB7326_RS24410 | -
dTDP-4-amino-4,6-dideoxy-D-glucose acetyltransferase | Acetyl-CoA + dTDP-4-amino-4,6-dideoxy-D-galactose → CoA + dTDP-4-acetamido-4,6-dideoxy-D-galactose + H+ | cytosol | 2.3.1.210 | ECCB7326_RS24405 | -
DTDP-4-Dehydrorhamnose 3, 5-Epimerase | dTDP-4-dehydro-6-deoxy-alpha-D-glucose(2-) → dTDP-4-dehydro-6-deoxy-L-mannose(2-) | cytosol | 5.1.3.13 | - | -
myristoyl-lipoteichoic acid synthesis (n=24), linked, N-acetylglucosamine substituted | Myristoyllipoteichoic acid (n=24), linked, unsubstituted + 24 UDP-N-acetyl-alpha-D-glucosamine(2-) ⇌ 24 H+ + Myristoyllipoteichoic acid (n=24), linked, N-acetyl-D-glucosamine + 24 UDP | cytosol | 2.7.8.- | ECCB7326_RS24375 | -
palmitoyl-lipoteichoic acid synthesis (n=24), linked, N-acetylglucosamine substituted | Palmitoyllipoteichoic acid (n=24), linked, unsubstituted + 24 UDP-N-acetyl-alpha-D-glucosamine(2-) ⇌ 24 H+ + Palmitoyllipoteichoic acid (n=24), linked, N-acetyl-D-glucosamine + 24 UDP | cytosol | 2.7.8.- | ECCB7326_RS24375 | -
stearoyl-lipoteichoic acid synthesis (n=24), linked, N-acetylglucosamine substituted | Stearoyllipoteichoic acid (n=24), linked, unsubstituted + 24 UDP-N-acetyl-alpha-D-glucosamine(2-) ⇌ 24 H+ + Stearoyllipoteichoic acid (n=24), linked, N-acetyl-D-glucosamine + 24 UDP | cytosol | 2.7.8.- | ECCB7326_RS24375 | -
anteisopentadecanoyl-lipoteichoic acid synthesis (n=24), linked, N-acetylglucosamine substituted | Anteisopentadecanoyllipoteichoic acid (n=24), linked, unsubstituted + 24 UDP-N-acetyl-alpha-D-glucosamine(2-) ⇌ Anteisopentadecanoyllipoteichoic acid (n=24), linked, N-acetyl-D-glucosamine + 24 H+ + 24 UDP | cytosol | 2.7.8.- | ECCB7326_RS24375 | -
anteisoheptadecanoyl-lipoteichoic acid synthesis (n=24), linked, N-acetylglucosamine substituted | Anteisoheptadecanoyllipoteichoic acid (n=24), linked, unsubstituted + 24 UDP-N-acetyl-alpha-D-glucosamine(2-) ⇌ Anteisoheptadecanoyllipoteichoic acid (n=24), linked, N-acetyl-D-glucosamine + 24 H+ + 24 UDP | cytosol | 2.7.8.- | ECCB7326_RS24375 | -
isotetradecanoyl-lipoteichoic acid synthesis (n=24), linked, N-acetylglucosamine substituted | Isotetradecanoyllipoteichoic acid (n=24), linked, unsubstituted + 24 UDP-N-acetyl-alpha-D-glucosamine(2-) ⇌ 24 H+ + Isotetradecanoyllipoteichoic acid (n=24), linked, N-acetyl-D-glucosamine + 24 UDP | cytosol | 2.7.8.- | ECCB7326_RS24375 | -
isopentadecanoyl-lipoteichoic acid synthesis (n=24), linked, N-acetylglucosamine substituted | Isopentadecanoyllipoteichoic acid (n=24), linked, unsubstituted + 24 UDP-N-acetyl-alpha-D-glucosamine(2-) ⇌ 24 H+ + Isopentadecanoyllipoteichoic acid (n=24), linked, N-acetyl-D-glucosamine + 24 UDP | cytosol | 2.7.8.- | ECCB7326_RS24375 | -
isohexadecanoyl-lipoteichoic acid synthesis (n=24), linked, N-acetylglucosamine substituted | Isohexadecanoyllipoteichoic acid (n=24), linked, unsubstituted + 24 UDP-N-acetyl-alpha-D-glucosamine(2-) ⇌ 24 H+ + Isohexadecanoyllipoteichoic acid (n=24), linked, N-acetyl-D-glucosamine + 24 UDP | cytosol | 2.7.8.- | ECCB7326_RS24375 | -
isoheptadecanoyl-lipoteichoic acid synthesis (n=24), linked, N-acetylglucosamine substituted | Isoheptadecanoyllipoteichoic acid (n=24), linked, unsubstituted + 24 UDP-N-acetyl-alpha-D-glucosamine(2-) ⇌ 24 H+ + Isoheptadecanoyllipoteichoic acid (n=24), linked, N-acetyl-D-glucosamine + 24 UDP | cytosol | 2.7.8.- | ECCB7326_RS24375 | -
UDP-N-acetylenolpyruvoylglucosamine reductase | H+ + NADPH + UDP-N-acetyl-3-O-(1-carboxyvinyl)-D-glucosamine → NADP+ + UDP-N-acetylmuramate | cytosol | 1.1.1.158 | WP_001016661.1 or ECCB7326_RS25400 | -
UDP-N-acetylmuramoyl-L-alanine synthetase | L-alanine + ATP + UDP-N-acetylmuramate → ADP + H+ + phosphate + UDP-N-acetylmuramoyl-L-alanine | cytosol | 6.3.2.8 | ECCB7326_RS00375 or (WP_000044849.1 or WP_000919231.1) | -
UDP-N-acetylmuramoyl-L-alanyl-D-glutamate synthetase | ATP + D-Glutamate + UDP-N-acetylmuramoyl-L-alanine → ADP + H+ + phosphate + UDP-N-acetylmuramoyl-L-alanyl-D-glutamate | cytosol | 6.3.2.9 | ECCB7326_RS00360 | -
UDP-N-acetylmuramoyl-L-alanyl-D-glutamate:L-lysine ligase | ATP + L-lysine + UDP-N-acetylmuramoyl-L-alanyl-D-glutamate ⇌ ADP + H+ + phosphate + UDP-N-acetylmuramoyl-L-alanyl-alpha-D-glutamyl-L-lysine | cytosol | - | ECCB7326_RS19485 or WP_000192748.1 | -
UDP-N-acetylmuramoyl-L-alanyl-D-glutamyl-meso-2,6-diaminopimelate synthetase | meso-2,6-Diaminoheptanedioate + ATP + UDP-N-acetylmuramoyl-L-alanyl-D-glutamate → ADP + H+ + phosphate + UDP-N-acetylmuramoyl-L-alanyl-D-gamma-glutamyl-meso-2,6-diaminopimelate | cytosol | 6.3.2.13 | ECCB7326_RS00345 | -
UDP-N-acetylmuramoyl-L-alanyl-D-glutamyl-meso-2,6-diaminopimeloyl-D-alanyl-D-alanine synthetase | D-Alanyl-D-alanine + ATP + UDP-N-acetylmuramoyl-L-alanyl-D-gamma-glutamyl-meso-2,6-diaminopimelate → ADP + H+ + phosphate + UDP-N-acetylmuramoyl-L-alanyl-D-glutamyl-meso-2,6-diaminopimeloyl-D-alanyl-D-alanine | cytosol | 6.3.2.15 | - | -
phospho-N-acetylmuramoyl-pentapeptide-transferase (meso-2,6-diaminopimelate) | Undecaprenyl phosphate + UDP-N-acetylmuramoyl-L-alanyl-D-glutamyl-meso-2,6-diaminopimeloyl-D-alanyl-D-alanine → Undecaprenyl-diphospho-N-acetylmuramoyl-L-alanyl-D-glutamyl-meso-2,6-diaminopimeloyl-D-alanyl-D-alanine + UMP | cytosol | 2.7.8.13 | WP_000964134.1 or ECCB7326_RS00355 | -
UDP-N-acetylglucosamine-N-acetylmuramyl-(pentapeptide)pyrophosphoryl-undecaprenol N-acetylglucosamine transferase | UDP-N-acetyl-alpha-D-glucosamine(2-) + Undecaprenyl-diphospho-N-acetylmuramoyl-L-alanyl-D-glutamyl-meso-2,6-diaminopimeloyl-D-alanyl-D-alanine → H+ + Undecaprenyl-diphospho-N-acetylmuramoyl-(N-acetylglucosamine)-L-ala-D-glu-meso-2,6-diaminopimeloyl-D-ala-D-ala + UDP | cytosol | 2.4.1.227 | WP_001275836.1 or ECCB7326_RS00370 | -
glutamine synthetase (uaagmda) | ATP + Ammonium + Undecaprenyl-diphospho-N-acetylmuramoyl-(N-acetylglucosamine)-L-ala-D-glu-meso-2,6-diaminopimeloyl-D-ala-D-ala → ADP + H+ + phosphate + Undecaprenyl-diphospho-N-acetylmuramoyl-(N-acetylglucosamine)-L-alanyl-D-glutaminyl-meso-2,6-diaminopimeloyl-D-alanyl-D-alanine | cytosol | 6.3.1.2 | ECCB7326_RS24800 | -
Peptidoglycan subunit synthesis | Peptidoglycan polymer (n-1 subunits) + H+ + Undecaprenyl-diphospho-N-acetylmuramoyl-(N-acetylglucosamine)-L-ala-D-glu-meso-2,6-diaminopimeloyl-D-ala-D-ala → Peptidoglycan polymer (n subunits) + CO2 + Undecaprenyl diphosphate | cytosol | - | ECCB7326_RS21860 or ECCB7326_RS00670 | -
undecaprenyl-diphosphatase | H2O + Undecaprenyl diphosphate → H+ + phosphate + Undecaprenyl phosphate | cytosol | 3.6.1.27 | ECCB7326_RS20270 or WP_001281927.1 or WP_001301859.1 | -
UDP-N-acetylglucosamine:undecaprenylphosphate N-acetylglucosamine -1-phosphate transferase | UDP-N-acetyl-alpha-D-glucosamine(2-) + Undecaprenyl phosphate → UMP + Undecaprenyl diphospho N-acetyl-glucosamine | cytosol | 2.7.8.33 | ECCB7326_RS24375 | -
phospho-N-acetylmuramoyl-pentapeptide-transferase (gamma-glutamate) | UDP-N-acetylmuramoyl-L-alanyl-gamma-D-glutamyl-L-lysyl-D-alanyl-D-alanine + Undecaprenyl phosphate → Undecaprenyl-diphospho-N-acetylmuramoyl-L-alanyl-gamma-D-glutamyl-L-lysyl-D-alanyl-D-alanine + UMP | cytosol | 2.7.8.13 | WP_000964134.1 or ECCB7326_RS00355 | -
UDP-N-acetylglucosamine-N-acetylmuramyl-(pentapeptide)pyrophosphoryl-undecaprenol N-acetylglucosamine transferase | Undecaprenyl-diphospho-N-acetylmuramoyl-L-alanyl-gamma-D-glutamyl-L-lysyl-D-alanyl-D-alanine + UDP-N-acetyl-alpha-D-glucosamine(2-) → H+ + Undecaprenyl-diphospho-N-acetylmuramoyl-(N-acetylglucosamine)-L-alanyl-gamma-D-glutamyl-L-lysyl-D-alanyl-D-alanine + UDP | cytosol | 2.4.1.227 | WP_001275836.1 or ECCB7326_RS00370 | -
glutamine synthetase (uaaGgla) | ATP + Ammonium + Undecaprenyl-diphospho-N-acetylmuramoyl-(N-acetylglucosamine)-L-alanyl-gamma-D-glutamyl-L-lysyl-D-alanyl-D-alanine → ADP + H+ + phosphate + Undecaprenyl-diphospho-N-acetylmuramoyl-(N-acetylglucosamine)-L-alanyl-D-isoglutaminyl-L-lysyl-D-alanyl-D-alanine | cytosol | 6.3.1.2 | ECCB7326_RS24800 | -
Undecaprenyl diphosphate synthase | Farnesyl diphosphate + 8 Isopentenyl diphosphate → 8 Diphosphate + Undecaprenyl diphosphate | cytosol | 2.5.1.31 | ECCB7326_RS00785 | -
URFGTT | 2-Octaprenyl-6-methoxy-1,4-benzoquinone + S-Adenosyl-L-methionine → 2-Octaprenyl-3-methyl-6-methoxy-1,4-benzoquinone + S-Adenosyl-L-homocysteine + H+ | cytosol | 2.1.1.- | 1005559.3.4714_13.peg | -

Genes: ECCB7326_RS24375, ECCB7326_RS19485, WP_000192748.1, WP_000964134.1, ECCB7326_RS00355, WP_000769961.1, ECCB7326_RS17075, WP_000372370.1, ECCB7326_RS17070, WP_000423729.1, ECCB7326_RS08025, ECCB7326_RS21760, 1005559.3.4619_5_4.peg, ECCB7326_RS24800, ECCB7326_RS25780, WP_001272796.1, ECCB7326_RS20280, ECCB7326_RS07300, ECCB7326_RS21860, ECCB7326_RS00670, 1005559.3.3974_3.peg, ECCB7326_RS24405, ECCB7326_RS24410, ECCB7326_RS00345, WP_001275836.1, ECCB7326_RS00370, ECCB7326_RS00360, ECCB7326_RS00375, WP_000044849.1, WP_000919231.1, WP_001016661.1, ECCB7326_RS25400, ECCB7326_RS20270, WP_001281927.1, WP_001301859.1, ECCB7326_RS00785, 1005559.3.4714_13.peg